ecMouseGEM (ecModels, model): Transport reactions (part 17 of 34)
Organism: an organism that the file does not name
8332 reactions and 580 genes.

- 4.6296e-05 prot_Q9DAK4 [cytosol] + pmet_MA-R00282 [extracellular] → eicosanoate [cytosol]. (No3), encoded by Fabp12.
- 4.6296e-05 prot_P55050 [cytosol] + pmet_MA-R00282 [extracellular] → eicosanoate [cytosol]. (No4), encoded by Fabp2.
- 4.6296e-05 prot_P11404 [cytosol] + pmet_MA-R00282 [extracellular] → eicosanoate [cytosol]. (No5), encoded by Fabp3.
- 4.6296e-05 prot_P04117 [cytosol] + pmet_MA-R00282 [extracellular] → eicosanoate [cytosol]. (No6), encoded by Fabp4.
- 4.6296e-05 prot_Q05816 [cytosol] + pmet_MA-R00282 [extracellular] → eicosanoate [cytosol]. (No7), encoded by Fabp5.
- 4.6296e-05 prot_P51162 [cytosol] + pmet_MA-R00282 [extracellular] → eicosanoate [cytosol]. (No8), encoded by Fabp6.
- 4.6296e-05 prot_P51880 [cytosol] + pmet_MA-R00282 [extracellular] → eicosanoate [cytosol]. (No9), encoded by Fabp7.
- 4.6296e-05 prot_O08716 [cytosol] + pmet_MA-R00282 [extracellular] → eicosanoate [cytosol]. (No10), encoded by Fabp9.
- 4.6296e-05 prot_Q60714 [cytosol] + pmet_MA-R00282 [extracellular] → eicosanoate [cytosol]. (No11), encoded by Slc27a1.
- 4.6296e-05 prot_O88561 [cytosol] + pmet_MA-R00282 [extracellular] → eicosanoate [cytosol]. (No12), encoded by Slc27a3.
- 4.6296e-05 prot_Q91VE0 [cytosol] + pmet_MA-R00282 [extracellular] → eicosanoate [cytosol]. (No13), encoded by Slc27a4.
- 4.6296e-05 prot_E9Q9W4 [cytosol] + pmet_MA-R00282 [extracellular] → eicosanoate [cytosol]. (No14), encoded by Slc27a6.
- eicosanoate + Na+ → pmet_MA-R08942 in the extracellular. (arm), encoded by Slc27a1 or Slc27a3 or Slc27a4 or Slc27a6.
- 4.6296e-05 prot_Q60714 [cytosol] + pmet_MA-R08942 [extracellular] → eicosanoate [cytosol] + Na+ [cytosol]. (No1), encoded by Slc27a1.
- 4.6296e-05 prot_O88561 [cytosol] + pmet_MA-R08942 [extracellular] → eicosanoate [cytosol] + Na+ [cytosol]. (No2), encoded by Slc27a3.
- 4.6296e-05 prot_Q91VE0 [cytosol] + pmet_MA-R08942 [extracellular] → eicosanoate [cytosol] + Na+ [cytosol]. (No3), encoded by Slc27a4.
- 4.6296e-05 prot_E9Q9W4 [cytosol] + pmet_MA-R08942 [extracellular] → eicosanoate [cytosol] + Na+ [cytosol]. (No4), encoded by Slc27a6.
- elaidate [lysosome] → elaidate [cytosol]. MA-R09773, no gene assigned.
- ATP [cytosol] + elaidate [cytosol] + H2O [cytosol] + 5.2214e-06 prot_P41233 [cytosol] → ADP [cytosol] + elaidate [extracellular] + H+ [cytosol] + Pi [cytosol]. (No1), encoded by Abca1.
- elaidate → pmet_MA-R00266 in the extracellular. (arm), encoded by Cd36 or Fabp1 or Fabp12 or Fabp2 or Fabp3 or Fabp4 or Fabp5 or Fabp6 or Fabp7 or Fabp9 or Slc27a1 or Slc27a3 or Slc27a4 or Slc27a6.
- 4.6296e-05 prot_Q08857 [cytosol] + pmet_MA-R00266 [extracellular] → elaidate [cytosol]. (No1), encoded by Cd36.
- 4.6296e-05 prot_P12710 [cytosol] + pmet_MA-R00266 [extracellular] → elaidate [cytosol]. (No2), encoded by Fabp1.
- 4.6296e-05 prot_Q9DAK4 [cytosol] + pmet_MA-R00266 [extracellular] → elaidate [cytosol]. (No3), encoded by Fabp12.
- 4.6296e-05 prot_P55050 [cytosol] + pmet_MA-R00266 [extracellular] → elaidate [cytosol]. (No4), encoded by Fabp2.
- 4.6296e-05 prot_P11404 [cytosol] + pmet_MA-R00266 [extracellular] → elaidate [cytosol]. (No5), encoded by Fabp3.
- 4.6296e-05 prot_P04117 [cytosol] + pmet_MA-R00266 [extracellular] → elaidate [cytosol]. (No6), encoded by Fabp4.
- 4.6296e-05 prot_Q05816 [cytosol] + pmet_MA-R00266 [extracellular] → elaidate [cytosol]. (No7), encoded by Fabp5.
- 4.6296e-05 prot_P51162 [cytosol] + pmet_MA-R00266 [extracellular] → elaidate [cytosol]. (No8), encoded by Fabp6.
- 4.6296e-05 prot_P51880 [cytosol] + pmet_MA-R00266 [extracellular] → elaidate [cytosol]. (No9), encoded by Fabp7.
- 4.6296e-05 prot_O08716 [cytosol] + pmet_MA-R00266 [extracellular] → elaidate [cytosol]. (No10), encoded by Fabp9.
- 4.6296e-05 prot_Q60714 [cytosol] + pmet_MA-R00266 [extracellular] → elaidate [cytosol]. (No11), encoded by Slc27a1.
- 4.6296e-05 prot_O88561 [cytosol] + pmet_MA-R00266 [extracellular] → elaidate [cytosol]. (No12), encoded by Slc27a3.
- 4.6296e-05 prot_Q91VE0 [cytosol] + pmet_MA-R00266 [extracellular] → elaidate [cytosol]. (No13), encoded by Slc27a4.
- 4.6296e-05 prot_E9Q9W4 [cytosol] + pmet_MA-R00266 [extracellular] → elaidate [cytosol]. (No14), encoded by Slc27a6.
- EPA [lysosome] → EPA [cytosol]. MA-R09774, no gene assigned.
- EPA [cytosol] → EPA [peroxisome]. MA-R02575, no gene assigned.
- EPA [peroxisome] → EPA [cytosol]. (reversible), no gene assigned.
- EPA [cytosol] → EPA [nucleus]. MA-R02564, no gene assigned.
- EPA [nucleus] → EPA [cytosol]. (reversible), no gene assigned.
- EPA [cytosol] → EPA [endoplasmic reticulum]. MA-R02569, no gene assigned.
- EPA [endoplasmic reticulum] → EPA [cytosol]. (reversible), no gene assigned.
- ATP [cytosol] + EPA [cytosol] + H2O [cytosol] + 5.2214e-06 prot_P41233 [cytosol] → ADP [cytosol] + EPA [extracellular] + H+ [cytosol] + Pi [cytosol]. (No1), encoded by Abca1.
- EPA → pmet_MA-R00360 in the extracellular. (arm), encoded by Cd36 or Fabp1 or Fabp12 or Fabp2 or Fabp3 or Fabp4 or Fabp5 or Fabp6 or Fabp7 or Fabp9 or Slc27a1 or Slc27a3 or Slc27a4 or Slc27a6.
- 4.6296e-05 prot_Q08857 [cytosol] + pmet_MA-R00360 [extracellular] → EPA [cytosol]. (No1), encoded by Cd36.
- EPA + H+ + NADPH + O2 → pmet_MA-R02585 in the cytosol. (arm), encoded by Ptgs1 or Ptgs2.
- 0.041646 prot_P22437 + pmet_MA-R02585 → (18R)-HEPE + H2O + NADP+ in the cytosol. (No1), encoded by Ptgs1.
- (18R)-HEPE [cytosol] + ATP [cytosol] + H2O [cytosol] + 5.2214e-06 prot_O35379 [cytosol] → ADP [cytosol] + H+ [cytosol] + Pi [cytosol] + (18R)-HEPE [extracellular]. Transport (ATP-Dependent) into Extracellular Space (No1), encoded by Abcc1.
- 0.041646 prot_Q05769 + pmet_MA-R02585 → (18R)-HEPE + H2O + NADP+ in the cytosol. (No2), encoded by Ptgs2.
- 4.6296e-05 prot_P12710 [cytosol] + pmet_MA-R00360 [extracellular] → EPA [cytosol]. (No2), encoded by Fabp1.
- 4.6296e-05 prot_Q9DAK4 [cytosol] + pmet_MA-R00360 [extracellular] → EPA [cytosol]. (No3), encoded by Fabp12.
- 4.6296e-05 prot_P55050 [cytosol] + pmet_MA-R00360 [extracellular] → EPA [cytosol]. (No4), encoded by Fabp2.
- 4.6296e-05 prot_P11404 [cytosol] + pmet_MA-R00360 [extracellular] → EPA [cytosol]. (No5), encoded by Fabp3.
- 4.6296e-05 prot_P04117 [cytosol] + pmet_MA-R00360 [extracellular] → EPA [cytosol]. (No6), encoded by Fabp4.
- 4.6296e-05 prot_Q05816 [cytosol] + pmet_MA-R00360 [extracellular] → EPA [cytosol]. (No7), encoded by Fabp5.
- 4.6296e-05 prot_P51162 [cytosol] + pmet_MA-R00360 [extracellular] → EPA [cytosol]. (No8), encoded by Fabp6.
- 4.6296e-05 prot_P51880 [cytosol] + pmet_MA-R00360 [extracellular] → EPA [cytosol]. (No9), encoded by Fabp7.
- 4.6296e-05 prot_O08716 [cytosol] + pmet_MA-R00360 [extracellular] → EPA [cytosol]. (No10), encoded by Fabp9.
- 4.6296e-05 prot_Q60714 [cytosol] + pmet_MA-R00360 [extracellular] → EPA [cytosol]. (No11), encoded by Slc27a1.
- 4.6296e-05 prot_O88561 [cytosol] + pmet_MA-R00360 [extracellular] → EPA [cytosol]. (No12), encoded by Slc27a3.
- 4.6296e-05 prot_Q91VE0 [cytosol] + pmet_MA-R00360 [extracellular] → EPA [cytosol]. (No13), encoded by Slc27a4.
- 4.6296e-05 prot_E9Q9W4 [cytosol] + pmet_MA-R00360 [extracellular] → EPA [cytosol]. (No14), encoded by Slc27a6.
- gamma-linolenate [lysosome] → gamma-linolenate [cytosol]. MA-R09775, no gene assigned.
- henicosanoic acid [lysosome] → henicosanoic acid [cytosol]. MA-R09776, no gene assigned.
- ATP [cytosol] + H2O [cytosol] + henicosanoic acid [cytosol] + 5.2214e-06 prot_P41233 [cytosol] → ADP [cytosol] + H+ [cytosol] + henicosanoic acid [extracellular] + Pi [cytosol]. (No1), encoded by Abca1.
- henicosanoic acid → pmet_MA-R00308 in the extracellular. (arm), encoded by Cd36 or Fabp1 or Fabp12 or Fabp2 or Fabp3 or Fabp4 or Fabp5 or Fabp6 or Fabp7 or Fabp9 or Slc27a1 or Slc27a3 or Slc27a4 or Slc27a6.
- 4.6296e-05 prot_Q08857 [cytosol] + pmet_MA-R00308 [extracellular] → henicosanoic acid [cytosol]. (No1), encoded by Cd36.
- 4.6296e-05 prot_P12710 [cytosol] + pmet_MA-R00308 [extracellular] → henicosanoic acid [cytosol]. (No2), encoded by Fabp1.
- 4.6296e-05 prot_Q9DAK4 [cytosol] + pmet_MA-R00308 [extracellular] → henicosanoic acid [cytosol]. (No3), encoded by Fabp12.
- 4.6296e-05 prot_P55050 [cytosol] + pmet_MA-R00308 [extracellular] → henicosanoic acid [cytosol]. (No4), encoded by Fabp2.
- 4.6296e-05 prot_P11404 [cytosol] + pmet_MA-R00308 [extracellular] → henicosanoic acid [cytosol]. (No5), encoded by Fabp3.
- 4.6296e-05 prot_P04117 [cytosol] + pmet_MA-R00308 [extracellular] → henicosanoic acid [cytosol]. (No6), encoded by Fabp4.
- 4.6296e-05 prot_Q05816 [cytosol] + pmet_MA-R00308 [extracellular] → henicosanoic acid [cytosol]. (No7), encoded by Fabp5.
- 4.6296e-05 prot_P51162 [cytosol] + pmet_MA-R00308 [extracellular] → henicosanoic acid [cytosol]. (No8), encoded by Fabp6.
- 4.6296e-05 prot_P51880 [cytosol] + pmet_MA-R00308 [extracellular] → henicosanoic acid [cytosol]. (No9), encoded by Fabp7.
- 4.6296e-05 prot_O08716 [cytosol] + pmet_MA-R00308 [extracellular] → henicosanoic acid [cytosol]. (No10), encoded by Fabp9.
- 4.6296e-05 prot_Q60714 [cytosol] + pmet_MA-R00308 [extracellular] → henicosanoic acid [cytosol]. (No11), encoded by Slc27a1.
- 4.6296e-05 prot_O88561 [cytosol] + pmet_MA-R00308 [extracellular] → henicosanoic acid [cytosol]. (No12), encoded by Slc27a3.
- 4.6296e-05 prot_Q91VE0 [cytosol] + pmet_MA-R00308 [extracellular] → henicosanoic acid [cytosol]. (No13), encoded by Slc27a4.
- 4.6296e-05 prot_E9Q9W4 [cytosol] + pmet_MA-R00308 [extracellular] → henicosanoic acid [cytosol]. (No14), encoded by Slc27a6.
- lauric acid [lysosome] → lauric acid [cytosol]. MA-R09777, no gene assigned.
- ATP + H2O + lauric acid → pmet_MA-R00190 in the cytosol. (arm), encoded by Abca1 or Ap1g1 or Car1 or Car12 or Car13 or Car14 or Car2 or Car3 or Car4 or Car5a or Car5b or Car6 or Car7 or Car8 or Car9 or Nae1.
- 5.2214e-06 prot_P41233 [cytosol] + pmet_MA-R00190 [cytosol] → ADP [cytosol] + H+ [cytosol] + lauric acid [extracellular] + Pi [cytosol]. (No1), encoded by Abca1.
- lauric acid → pmet_MA-R00187 in the extracellular. (arm), encoded by Cd36 or Fabp1 or Fabp12 or Fabp2 or Fabp3 or Fabp4 or Fabp5 or Fabp6 or Fabp7 or Fabp9 or Slc27a1 or Slc27a3 or Slc27a4 or Slc27a6.
- 4.6296e-05 prot_Q08857 [cytosol] + pmet_MA-R00187 [extracellular] → lauric acid [cytosol]. (No1), encoded by Cd36.
- 4.6296e-05 prot_P12710 [cytosol] + pmet_MA-R00187 [extracellular] → lauric acid [cytosol]. (No2), encoded by Fabp1.
- 4.6296e-05 prot_Q9DAK4 [cytosol] + pmet_MA-R00187 [extracellular] → lauric acid [cytosol]. (No3), encoded by Fabp12.
- 4.6296e-05 prot_P55050 [cytosol] + pmet_MA-R00187 [extracellular] → lauric acid [cytosol]. (No4), encoded by Fabp2.
- 4.6296e-05 prot_P11404 [cytosol] + pmet_MA-R00187 [extracellular] → lauric acid [cytosol]. (No5), encoded by Fabp3.
- 4.6296e-05 prot_P04117 [cytosol] + pmet_MA-R00187 [extracellular] → lauric acid [cytosol]. (No6), encoded by Fabp4.
- 4.6296e-05 prot_Q05816 [cytosol] + pmet_MA-R00187 [extracellular] → lauric acid [cytosol]. (No7), encoded by Fabp5.
- 4.6296e-05 prot_P51162 [cytosol] + pmet_MA-R00187 [extracellular] → lauric acid [cytosol]. (No8), encoded by Fabp6.
- 4.6296e-05 prot_P51880 [cytosol] + pmet_MA-R00187 [extracellular] → lauric acid [cytosol]. (No9), encoded by Fabp7.
- 4.6296e-05 prot_O08716 [cytosol] + pmet_MA-R00187 [extracellular] → lauric acid [cytosol]. (No10), encoded by Fabp9.
- 4.6296e-05 prot_Q60714 [cytosol] + pmet_MA-R00187 [extracellular] → lauric acid [cytosol]. (No11), encoded by Slc27a1.
- 4.6296e-05 prot_O88561 [cytosol] + pmet_MA-R00187 [extracellular] → lauric acid [cytosol]. (No12), encoded by Slc27a3.
- 4.6296e-05 prot_Q91VE0 [cytosol] + pmet_MA-R00187 [extracellular] → lauric acid [cytosol]. (No13), encoded by Slc27a4.
- 4.6296e-05 prot_E9Q9W4 [cytosol] + pmet_MA-R00187 [extracellular] → lauric acid [cytosol]. (No14), encoded by Slc27a6.
- pmet_MA-R00190 [cytosol] + 2.9551e-10 prot_P22892 [cytosol] → ADP [cytosol] + H+ [cytosol] + lauric acid [extracellular] + Pi [cytosol]. (No2), encoded by Ap1g1.
- 2.9551e-10 prot_P13634 [cytosol] + pmet_MA-R00190 [cytosol] → ADP [cytosol] + H+ [cytosol] + lauric acid [extracellular] + Pi [cytosol]. (No3), encoded by Car1.
- 2.9551e-10 prot_Q8CI85 [cytosol] + pmet_MA-R00190 [cytosol] → ADP [cytosol] + H+ [cytosol] + lauric acid [extracellular] + Pi [cytosol]. (No4), encoded by Car12.
- 2.9551e-10 prot_Q9D6N1 [cytosol] + pmet_MA-R00190 [cytosol] → ADP [cytosol] + H+ [cytosol] + lauric acid [extracellular] + Pi [cytosol]. (No5), encoded by Car13.
- 2.9551e-10 prot_Q9WVT6 [cytosol] + pmet_MA-R00190 [cytosol] → ADP [cytosol] + H+ [cytosol] + lauric acid [extracellular] + Pi [cytosol]. (No6), encoded by Car14.
- 2.9551e-10 prot_P00920 [cytosol] + pmet_MA-R00190 [cytosol] → ADP [cytosol] + H+ [cytosol] + lauric acid [extracellular] + Pi [cytosol]. (No7), encoded by Car2.
- 2.9551e-10 prot_P16015 [cytosol] + pmet_MA-R00190 [cytosol] → ADP [cytosol] + H+ [cytosol] + lauric acid [extracellular] + Pi [cytosol]. (No8), encoded by Car3.
- 2.9551e-10 prot_Q64444 [cytosol] + pmet_MA-R00190 [cytosol] → ADP [cytosol] + H+ [cytosol] + lauric acid [extracellular] + Pi [cytosol]. (No9), encoded by Car4.
- 2.9551e-10 prot_P23589 [cytosol] + pmet_MA-R00190 [cytosol] → ADP [cytosol] + H+ [cytosol] + lauric acid [extracellular] + Pi [cytosol]. (No10), encoded by Car5a.
- 2.9551e-10 prot_Q9QZA0 [cytosol] + pmet_MA-R00190 [cytosol] → ADP [cytosol] + H+ [cytosol] + lauric acid [extracellular] + Pi [cytosol]. (No11), encoded by Car5b.
- 2.9551e-10 prot_P18761 [cytosol] + pmet_MA-R00190 [cytosol] → ADP [cytosol] + H+ [cytosol] + lauric acid [extracellular] + Pi [cytosol]. (No12), encoded by Car6.
- 2.9551e-10 prot_Q9ERQ8 [cytosol] + pmet_MA-R00190 [cytosol] → ADP [cytosol] + H+ [cytosol] + lauric acid [extracellular] + Pi [cytosol]. (No13), encoded by Car7.
- 2.9551e-10 prot_P28651 [cytosol] + pmet_MA-R00190 [cytosol] → ADP [cytosol] + H+ [cytosol] + lauric acid [extracellular] + Pi [cytosol]. (No14), encoded by Car8.
- 2.9551e-10 prot_Q8VHB5 [cytosol] + pmet_MA-R00190 [cytosol] → ADP [cytosol] + H+ [cytosol] + lauric acid [extracellular] + Pi [cytosol]. (No15), encoded by Car9.
- 2.9551e-10 prot_Q8VBW6 [cytosol] + pmet_MA-R00190 [cytosol] → ADP [cytosol] + H+ [cytosol] + lauric acid [extracellular] + Pi [cytosol]. (No16), encoded by Nae1.
- lignocerate [lysosome] → lignocerate [cytosol]. MA-R09778, no gene assigned.
- ATP [cytosol] + H2O [cytosol] + lignocerate [cytosol] + 5.2214e-06 prot_P41233 [cytosol] → ADP [cytosol] + H+ [cytosol] + lignocerate [extracellular] + Pi [cytosol]. (No1), encoded by Abca1.
- lignocerate → pmet_MA-R00330 in the extracellular. (arm), encoded by Cd36 or Fabp1 or Fabp12 or Fabp2 or Fabp3 or Fabp4 or Fabp5 or Fabp6 or Fabp7 or Fabp9 or Slc27a1 or Slc27a3 or Slc27a4 or Slc27a6.
- 4.6296e-05 prot_Q08857 [cytosol] + pmet_MA-R00330 [extracellular] → lignocerate [cytosol]. (No1), encoded by Cd36.
- 4.6296e-05 prot_P12710 [cytosol] + pmet_MA-R00330 [extracellular] → lignocerate [cytosol]. (No2), encoded by Fabp1.
- 4.6296e-05 prot_Q9DAK4 [cytosol] + pmet_MA-R00330 [extracellular] → lignocerate [cytosol]. (No3), encoded by Fabp12.
- 4.6296e-05 prot_P55050 [cytosol] + pmet_MA-R00330 [extracellular] → lignocerate [cytosol]. (No4), encoded by Fabp2.
- 4.6296e-05 prot_P11404 [cytosol] + pmet_MA-R00330 [extracellular] → lignocerate [cytosol]. (No5), encoded by Fabp3.
- 4.6296e-05 prot_P04117 [cytosol] + pmet_MA-R00330 [extracellular] → lignocerate [cytosol]. (No6), encoded by Fabp4.
- 4.6296e-05 prot_Q05816 [cytosol] + pmet_MA-R00330 [extracellular] → lignocerate [cytosol]. (No7), encoded by Fabp5.
- 4.6296e-05 prot_P51162 [cytosol] + pmet_MA-R00330 [extracellular] → lignocerate [cytosol]. (No8), encoded by Fabp6.
- 4.6296e-05 prot_P51880 [cytosol] + pmet_MA-R00330 [extracellular] → lignocerate [cytosol]. (No9), encoded by Fabp7.
- 4.6296e-05 prot_O08716 [cytosol] + pmet_MA-R00330 [extracellular] → lignocerate [cytosol]. (No10), encoded by Fabp9.
- 4.6296e-05 prot_Q60714 [cytosol] + pmet_MA-R00330 [extracellular] → lignocerate [cytosol]. (No11), encoded by Slc27a1.
- 4.6296e-05 prot_O88561 [cytosol] + pmet_MA-R00330 [extracellular] → lignocerate [cytosol]. (No12), encoded by Slc27a3.
- 4.6296e-05 prot_Q91VE0 [cytosol] + pmet_MA-R00330 [extracellular] → lignocerate [cytosol]. (No13), encoded by Slc27a4.
- 4.6296e-05 prot_E9Q9W4 [cytosol] + pmet_MA-R00330 [extracellular] → lignocerate [cytosol]. (No14), encoded by Slc27a6.
- lignocerate + Na+ → pmet_MA-R08946 in the extracellular. (arm), encoded by Slc27a1 or Slc27a3 or Slc27a4 or Slc27a6.
- 4.6296e-05 prot_Q60714 [cytosol] + pmet_MA-R08946 [extracellular] → lignocerate [cytosol] + Na+ [cytosol]. (No1), encoded by Slc27a1.
- 4.6296e-05 prot_O88561 [cytosol] + pmet_MA-R08946 [extracellular] → lignocerate [cytosol] + Na+ [cytosol]. (No2), encoded by Slc27a3.
- 4.6296e-05 prot_Q91VE0 [cytosol] + pmet_MA-R08946 [extracellular] → lignocerate [cytosol] + Na+ [cytosol]. (No3), encoded by Slc27a4.
- 4.6296e-05 prot_E9Q9W4 [cytosol] + pmet_MA-R08946 [extracellular] → lignocerate [cytosol] + Na+ [cytosol]. (No4), encoded by Slc27a6.
- ATP [cytosol] + CoA [cytosol] + lignocerate [extracellular] → pmet_MA-R09894 [cytosol]. Lignocerate Transport by FATP (arm), encoded by Slc27a1 or Slc27a2.
- 4.6296e-05 prot_Q60714 + pmet_MA-R09894 → AMP + PPi + tetracosanoyl-CoA in the cytosol. Lignocerate Transport by FATP (No1), encoded by Slc27a1.
- tetracosanoyl-CoA [cytosol] + 2.9551e-10 prot_P48410 [cytosol] → tetracosanoyl-CoA [peroxisome]. (No1), encoded by Abcd1.
- tetracosanoyl-CoA [peroxisome] + 2.9551e-10 prot_P48410 [cytosol] → tetracosanoyl-CoA [cytosol]. (reversible) (No1), encoded by Abcd1.
- ATP [cytosol] + H2O [cytosol] + tetracosanoyl-CoA [cytosol] + 5.2214e-06 prot_P48410 [cytosol] + 5.2214e-06 prot_Q61285 [cytosol] → ADP [cytosol] + H+ [cytosol] + Pi [cytosol] + tetracosanoyl-CoA [peroxisome]. Transport of Lignocericyl Coenzyme A from Cytosol to Peroxisome. (No1), encoded by Abcd1 and Abcd2.
- 4.6296e-05 prot_O35488 + pmet_MA-R09894 → AMP + PPi + tetracosanoyl-CoA in the cytosol. Lignocerate Transport by FATP (No2), encoded by Slc27a2.
- linoleate [lysosome] → linoleate [cytosol]. MA-R09779, no gene assigned.
- linolenate [lysosome] → linolenate [cytosol]. MA-R09780, no gene assigned.
- margaric acid [lysosome] → margaric acid [cytosol]. MA-R09781, no gene assigned.
- ATP [cytosol] + H2O [cytosol] + margaric acid [cytosol] + 5.2214e-06 prot_P41233 [cytosol] → ADP [cytosol] + H+ [cytosol] + margaric acid [extracellular] + Pi [cytosol]. (No1), encoded by Abca1.
- margaric acid → pmet_MA-R00236 in the extracellular. (arm), encoded by Cd36 or Fabp1 or Fabp12 or Fabp2 or Fabp3 or Fabp4 or Fabp5 or Fabp6 or Fabp7 or Fabp9 or Slc27a1 or Slc27a3 or Slc27a4 or Slc27a6.
- 4.6296e-05 prot_Q08857 [cytosol] + pmet_MA-R00236 [extracellular] → margaric acid [cytosol]. (No1), encoded by Cd36.
- 4.6296e-05 prot_P12710 [cytosol] + pmet_MA-R00236 [extracellular] → margaric acid [cytosol]. (No2), encoded by Fabp1.
- 4.6296e-05 prot_Q9DAK4 [cytosol] + pmet_MA-R00236 [extracellular] → margaric acid [cytosol]. (No3), encoded by Fabp12.
- 4.6296e-05 prot_P55050 [cytosol] + pmet_MA-R00236 [extracellular] → margaric acid [cytosol]. (No4), encoded by Fabp2.
- 4.6296e-05 prot_P11404 [cytosol] + pmet_MA-R00236 [extracellular] → margaric acid [cytosol]. (No5), encoded by Fabp3.
- 4.6296e-05 prot_P04117 [cytosol] + pmet_MA-R00236 [extracellular] → margaric acid [cytosol]. (No6), encoded by Fabp4.
- 4.6296e-05 prot_Q05816 [cytosol] + pmet_MA-R00236 [extracellular] → margaric acid [cytosol]. (No7), encoded by Fabp5.
- 4.6296e-05 prot_P51162 [cytosol] + pmet_MA-R00236 [extracellular] → margaric acid [cytosol]. (No8), encoded by Fabp6.
- 4.6296e-05 prot_P51880 [cytosol] + pmet_MA-R00236 [extracellular] → margaric acid [cytosol]. (No9), encoded by Fabp7.
- 4.6296e-05 prot_O08716 [cytosol] + pmet_MA-R00236 [extracellular] → margaric acid [cytosol]. (No10), encoded by Fabp9.
- 4.6296e-05 prot_Q60714 [cytosol] + pmet_MA-R00236 [extracellular] → margaric acid [cytosol]. (No11), encoded by Slc27a1.
- 4.6296e-05 prot_O88561 [cytosol] + pmet_MA-R00236 [extracellular] → margaric acid [cytosol]. (No12), encoded by Slc27a3.
- 4.6296e-05 prot_Q91VE0 [cytosol] + pmet_MA-R00236 [extracellular] → margaric acid [cytosol]. (No13), encoded by Slc27a4.
- 4.6296e-05 prot_E9Q9W4 [cytosol] + pmet_MA-R00236 [extracellular] → margaric acid [cytosol]. (No14), encoded by Slc27a6.
- mead acid [lysosome] → mead acid [cytosol]. MA-R09782, no gene assigned.
- ATP [cytosol] + H2O [cytosol] + mead acid [cytosol] + 5.2214e-06 prot_P41233 [cytosol] → ADP [cytosol] + H+ [cytosol] + mead acid [extracellular] + Pi [cytosol]. (No1), encoded by Abca1.
- mead acid → pmet_MA-R00304 in the extracellular. (arm), encoded by Cd36 or Fabp1 or Fabp12 or Fabp2 or Fabp3 or Fabp4 or Fabp5 or Fabp6 or Fabp7 or Fabp9 or Slc27a1 or Slc27a3 or Slc27a4 or Slc27a6.
- 4.6296e-05 prot_Q08857 [cytosol] + pmet_MA-R00304 [extracellular] → mead acid [cytosol]. (No1), encoded by Cd36.
- 4.6296e-05 prot_P12710 [cytosol] + pmet_MA-R00304 [extracellular] → mead acid [cytosol]. (No2), encoded by Fabp1.
- 4.6296e-05 prot_Q9DAK4 [cytosol] + pmet_MA-R00304 [extracellular] → mead acid [cytosol]. (No3), encoded by Fabp12.
- 4.6296e-05 prot_P55050 [cytosol] + pmet_MA-R00304 [extracellular] → mead acid [cytosol]. (No4), encoded by Fabp2.
- 4.6296e-05 prot_P11404 [cytosol] + pmet_MA-R00304 [extracellular] → mead acid [cytosol]. (No5), encoded by Fabp3.
- 4.6296e-05 prot_P04117 [cytosol] + pmet_MA-R00304 [extracellular] → mead acid [cytosol]. (No6), encoded by Fabp4.
- 4.6296e-05 prot_Q05816 [cytosol] + pmet_MA-R00304 [extracellular] → mead acid [cytosol]. (No7), encoded by Fabp5.
- 4.6296e-05 prot_P51162 [cytosol] + pmet_MA-R00304 [extracellular] → mead acid [cytosol]. (No8), encoded by Fabp6.
- 4.6296e-05 prot_P51880 [cytosol] + pmet_MA-R00304 [extracellular] → mead acid [cytosol]. (No9), encoded by Fabp7.
- 4.6296e-05 prot_O08716 [cytosol] + pmet_MA-R00304 [extracellular] → mead acid [cytosol]. (No10), encoded by Fabp9.
- 4.6296e-05 prot_Q60714 [cytosol] + pmet_MA-R00304 [extracellular] → mead acid [cytosol]. (No11), encoded by Slc27a1.
- 4.6296e-05 prot_O88561 [cytosol] + pmet_MA-R00304 [extracellular] → mead acid [cytosol]. (No12), encoded by Slc27a3.
- 4.6296e-05 prot_Q91VE0 [cytosol] + pmet_MA-R00304 [extracellular] → mead acid [cytosol]. (No13), encoded by Slc27a4.
- 4.6296e-05 prot_E9Q9W4 [cytosol] + pmet_MA-R00304 [extracellular] → mead acid [cytosol]. (No14), encoded by Slc27a6.
- myristic acid [lysosome] → myristic acid [cytosol]. MA-R09783, no gene assigned.
- ATP [cytosol] + H2O [cytosol] + myristic acid [cytosol] + 5.2214e-06 prot_P41233 [cytosol] → ADP [cytosol] + H+ [cytosol] + myristic acid [extracellular] + Pi [cytosol]. (No1), encoded by Abca1.
- ATP [cytosol] + CoA [cytosol] + myristic acid [extracellular] → AMP [cytosol] + myristoyl-CoA [cytosol] + PPi [cytosol]. Uptake of Hexadecanoate, no gene assigned.
- myristic acid → pmet_MA-R00195 in the extracellular. (arm), encoded by Cd36 or Fabp1 or Fabp12 or Fabp2 or Fabp3 or Fabp4 or Fabp5 or Fabp6 or Fabp7 or Fabp9 or Slc27a1 or Slc27a3 or Slc27a4 or Slc27a6.
- 4.6296e-05 prot_Q08857 [cytosol] + pmet_MA-R00195 [extracellular] → myristic acid [cytosol]. (No1), encoded by Cd36.
- 4.6296e-05 prot_P12710 [cytosol] + pmet_MA-R00195 [extracellular] → myristic acid [cytosol]. (No2), encoded by Fabp1.
- 4.6296e-05 prot_Q9DAK4 [cytosol] + pmet_MA-R00195 [extracellular] → myristic acid [cytosol]. (No3), encoded by Fabp12.
- 4.6296e-05 prot_P55050 [cytosol] + pmet_MA-R00195 [extracellular] → myristic acid [cytosol]. (No4), encoded by Fabp2.
- 4.6296e-05 prot_P11404 [cytosol] + pmet_MA-R00195 [extracellular] → myristic acid [cytosol]. (No5), encoded by Fabp3.
- 4.6296e-05 prot_P04117 [cytosol] + pmet_MA-R00195 [extracellular] → myristic acid [cytosol]. (No6), encoded by Fabp4.
- 4.6296e-05 prot_Q05816 [cytosol] + pmet_MA-R00195 [extracellular] → myristic acid [cytosol]. (No7), encoded by Fabp5.
- 4.6296e-05 prot_P51162 [cytosol] + pmet_MA-R00195 [extracellular] → myristic acid [cytosol]. (No8), encoded by Fabp6.
- 4.6296e-05 prot_P51880 [cytosol] + pmet_MA-R00195 [extracellular] → myristic acid [cytosol]. (No9), encoded by Fabp7.
- 4.6296e-05 prot_O08716 [cytosol] + pmet_MA-R00195 [extracellular] → myristic acid [cytosol]. (No10), encoded by Fabp9.
- 4.6296e-05 prot_Q60714 [cytosol] + pmet_MA-R00195 [extracellular] → myristic acid [cytosol]. (No11), encoded by Slc27a1.
- 4.6296e-05 prot_O88561 [cytosol] + pmet_MA-R00195 [extracellular] → myristic acid [cytosol]. (No12), encoded by Slc27a3.
- 4.6296e-05 prot_Q91VE0 [cytosol] + pmet_MA-R00195 [extracellular] → myristic acid [cytosol]. (No13), encoded by Slc27a4.
- 4.6296e-05 prot_E9Q9W4 [cytosol] + pmet_MA-R00195 [extracellular] → myristic acid [cytosol]. (No14), encoded by Slc27a6.
- nervonic acid [lysosome] → nervonic acid [cytosol]. MA-R09784, no gene assigned.
- ATP [cytosol] + H2O [cytosol] + nervonic acid [cytosol] + 5.2214e-06 prot_P41233 [cytosol] → ADP [cytosol] + H+ [cytosol] + nervonic acid [extracellular] + Pi [cytosol]. (No1), encoded by Abca1.
- nervonic acid → pmet_MA-R00336 in the extracellular. (arm), encoded by Cd36 or Fabp1 or Fabp12 or Fabp2 or Fabp3 or Fabp4 or Fabp5 or Fabp6 or Fabp7 or Fabp9 or Slc27a1 or Slc27a3 or Slc27a4 or Slc27a6.
- 4.6296e-05 prot_Q08857 [cytosol] + pmet_MA-R00336 [extracellular] → nervonic acid [cytosol]. (No1), encoded by Cd36.
- 4.6296e-05 prot_P12710 [cytosol] + pmet_MA-R00336 [extracellular] → nervonic acid [cytosol]. (No2), encoded by Fabp1.
- 4.6296e-05 prot_Q9DAK4 [cytosol] + pmet_MA-R00336 [extracellular] → nervonic acid [cytosol]. (No3), encoded by Fabp12.
- 4.6296e-05 prot_P55050 [cytosol] + pmet_MA-R00336 [extracellular] → nervonic acid [cytosol]. (No4), encoded by Fabp2.
- 4.6296e-05 prot_P11404 [cytosol] + pmet_MA-R00336 [extracellular] → nervonic acid [cytosol]. (No5), encoded by Fabp3.
- 4.6296e-05 prot_P04117 [cytosol] + pmet_MA-R00336 [extracellular] → nervonic acid [cytosol]. (No6), encoded by Fabp4.
- 4.6296e-05 prot_Q05816 [cytosol] + pmet_MA-R00336 [extracellular] → nervonic acid [cytosol]. (No7), encoded by Fabp5.
- 4.6296e-05 prot_P51162 [cytosol] + pmet_MA-R00336 [extracellular] → nervonic acid [cytosol]. (No8), encoded by Fabp6.
- 4.6296e-05 prot_P51880 [cytosol] + pmet_MA-R00336 [extracellular] → nervonic acid [cytosol]. (No9), encoded by Fabp7.
- 4.6296e-05 prot_O08716 [cytosol] + pmet_MA-R00336 [extracellular] → nervonic acid [cytosol]. (No10), encoded by Fabp9.
- 4.6296e-05 prot_Q60714 [cytosol] + pmet_MA-R00336 [extracellular] → nervonic acid [cytosol]. (No11), encoded by Slc27a1.
- 4.6296e-05 prot_O88561 [cytosol] + pmet_MA-R00336 [extracellular] → nervonic acid [cytosol]. (No12), encoded by Slc27a3.
- 4.6296e-05 prot_Q91VE0 [cytosol] + pmet_MA-R00336 [extracellular] → nervonic acid [cytosol]. (No13), encoded by Slc27a4.
- 4.6296e-05 prot_E9Q9W4 [cytosol] + pmet_MA-R00336 [extracellular] → nervonic acid [cytosol]. (No14), encoded by Slc27a6.
- Na+ + nervonic acid → pmet_MA-R08947 in the extracellular. (arm), encoded by Slc27a1 or Slc27a3 or Slc27a4 or Slc27a6.
- 4.6296e-05 prot_Q60714 [cytosol] + pmet_MA-R08947 [extracellular] → Na+ [cytosol] + nervonic acid [cytosol]. (No1), encoded by Slc27a1.
- 4.6296e-05 prot_O88561 [cytosol] + pmet_MA-R08947 [extracellular] → Na+ [cytosol] + nervonic acid [cytosol]. (No2), encoded by Slc27a3.
- 4.6296e-05 prot_Q91VE0 [cytosol] + pmet_MA-R08947 [extracellular] → Na+ [cytosol] + nervonic acid [cytosol]. (No3), encoded by Slc27a4.
- 4.6296e-05 prot_E9Q9W4 [cytosol] + pmet_MA-R08947 [extracellular] → Na+ [cytosol] + nervonic acid [cytosol]. (No4), encoded by Slc27a6.
- ATP [cytosol] + H2O [cytosol] + nervonic acid [extracellular] → pmet_MA-R11581 [cytosol]. Transport of 15-Tetracosenoate, Diffusion (arm), encoded by Slc27a1 or Slc27a2 or Slc27a3 or Slc27a4 or Slc27a5 or Slc27a6.
- 4.6296e-05 prot_Q60714 + pmet_MA-R11581 → ADP + H+ + nervonic acid + Pi in the cytosol. Transport of 15-Tetracosenoate, Diffusion (No1), encoded by Slc27a1.
- 4.6296e-05 prot_O35488 + pmet_MA-R11581 → ADP + H+ + nervonic acid + Pi in the cytosol. Transport of 15-Tetracosenoate, Diffusion (No2), encoded by Slc27a2.
- 4.6296e-05 prot_O88561 + pmet_MA-R11581 → ADP + H+ + nervonic acid + Pi in the cytosol. Transport of 15-Tetracosenoate, Diffusion (No3), encoded by Slc27a3.
- 4.6296e-05 prot_Q91VE0 + pmet_MA-R11581 → ADP + H+ + nervonic acid + Pi in the cytosol. Transport of 15-Tetracosenoate, Diffusion (No4), encoded by Slc27a4.
- 4.6296e-05 prot_Q4LDG0 + pmet_MA-R11581 → ADP + H+ + nervonic acid + Pi in the cytosol. Transport of 15-Tetracosenoate, Diffusion (No5), encoded by Slc27a5.
- 4.6296e-05 prot_E9Q9W4 + pmet_MA-R11581 → ADP + H+ + nervonic acid + Pi in the cytosol. Transport of 15-Tetracosenoate, Diffusion (No6), encoded by Slc27a6.
- nonadecylic acid [lysosome] → nonadecylic acid [cytosol]. MA-R09785, no gene assigned.
- ATP [cytosol] + H2O [cytosol] + nonadecylic acid [cytosol] + 5.2214e-06 prot_P41233 [cytosol] → ADP [cytosol] + H+ [cytosol] + nonadecylic acid [extracellular] + Pi [cytosol]. (No1), encoded by Abca1.
- nonadecylic acid → pmet_MA-R00278 in the extracellular. (arm), encoded by Cd36 or Fabp1 or Fabp12 or Fabp2 or Fabp3 or Fabp4 or Fabp5 or Fabp6 or Fabp7 or Fabp9 or Slc27a1 or Slc27a3 or Slc27a4 or Slc27a6.
- 4.6296e-05 prot_Q08857 [cytosol] + pmet_MA-R00278 [extracellular] → nonadecylic acid [cytosol]. (No1), encoded by Cd36.
- 4.6296e-05 prot_P12710 [cytosol] + pmet_MA-R00278 [extracellular] → nonadecylic acid [cytosol]. (No2), encoded by Fabp1.
- 4.6296e-05 prot_Q9DAK4 [cytosol] + pmet_MA-R00278 [extracellular] → nonadecylic acid [cytosol]. (No3), encoded by Fabp12.
- 4.6296e-05 prot_P55050 [cytosol] + pmet_MA-R00278 [extracellular] → nonadecylic acid [cytosol]. (No4), encoded by Fabp2.
- 4.6296e-05 prot_P11404 [cytosol] + pmet_MA-R00278 [extracellular] → nonadecylic acid [cytosol]. (No5), encoded by Fabp3.
- 4.6296e-05 prot_P04117 [cytosol] + pmet_MA-R00278 [extracellular] → nonadecylic acid [cytosol]. (No6), encoded by Fabp4.
- 4.6296e-05 prot_Q05816 [cytosol] + pmet_MA-R00278 [extracellular] → nonadecylic acid [cytosol]. (No7), encoded by Fabp5.
- 4.6296e-05 prot_P51162 [cytosol] + pmet_MA-R00278 [extracellular] → nonadecylic acid [cytosol]. (No8), encoded by Fabp6.
- 4.6296e-05 prot_P51880 [cytosol] + pmet_MA-R00278 [extracellular] → nonadecylic acid [cytosol]. (No9), encoded by Fabp7.
- 4.6296e-05 prot_O08716 [cytosol] + pmet_MA-R00278 [extracellular] → nonadecylic acid [cytosol]. (No10), encoded by Fabp9.
- 4.6296e-05 prot_Q60714 [cytosol] + pmet_MA-R00278 [extracellular] → nonadecylic acid [cytosol]. (No11), encoded by Slc27a1.
- 4.6296e-05 prot_O88561 [cytosol] + pmet_MA-R00278 [extracellular] → nonadecylic acid [cytosol]. (No12), encoded by Slc27a3.
- 4.6296e-05 prot_Q91VE0 [cytosol] + pmet_MA-R00278 [extracellular] → nonadecylic acid [cytosol]. (No13), encoded by Slc27a4.
- 4.6296e-05 prot_E9Q9W4 [cytosol] + pmet_MA-R00278 [extracellular] → nonadecylic acid [cytosol]. (No14), encoded by Slc27a6.
- oleate [lysosome] → oleate [cytosol]. MA-R09786, no gene assigned.
- omega-3-arachidonic acid [lysosome] → omega-3-arachidonic acid [cytosol]. MA-R09787, no gene assigned.
- ATP [cytosol] + H2O [cytosol] + omega-3-arachidonic acid [cytosol] + 5.2214e-06 prot_P41233 [cytosol] → ADP [cytosol] + H+ [cytosol] + omega-3-arachidonic acid [extracellular] + Pi [cytosol]. (No1), encoded by Abca1.
- omega-3-arachidonic acid → pmet_MA-R00356 in the extracellular. (arm), encoded by Cd36 or Fabp1 or Fabp12 or Fabp2 or Fabp3 or Fabp4 or Fabp5 or Fabp6 or Fabp7 or Fabp9 or Slc27a1 or Slc27a3 or Slc27a4 or Slc27a6.
- 4.6296e-05 prot_Q08857 [cytosol] + pmet_MA-R00356 [extracellular] → omega-3-arachidonic acid [cytosol]. (No1), encoded by Cd36.
- 4.6296e-05 prot_P12710 [cytosol] + pmet_MA-R00356 [extracellular] → omega-3-arachidonic acid [cytosol]. (No2), encoded by Fabp1.
- 4.6296e-05 prot_Q9DAK4 [cytosol] + pmet_MA-R00356 [extracellular] → omega-3-arachidonic acid [cytosol]. (No3), encoded by Fabp12.
- 4.6296e-05 prot_P55050 [cytosol] + pmet_MA-R00356 [extracellular] → omega-3-arachidonic acid [cytosol]. (No4), encoded by Fabp2.
- 4.6296e-05 prot_P11404 [cytosol] + pmet_MA-R00356 [extracellular] → omega-3-arachidonic acid [cytosol]. (No5), encoded by Fabp3.
- 4.6296e-05 prot_P04117 [cytosol] + pmet_MA-R00356 [extracellular] → omega-3-arachidonic acid [cytosol]. (No6), encoded by Fabp4.
- 4.6296e-05 prot_Q05816 [cytosol] + pmet_MA-R00356 [extracellular] → omega-3-arachidonic acid [cytosol]. (No7), encoded by Fabp5.
- 4.6296e-05 prot_P51162 [cytosol] + pmet_MA-R00356 [extracellular] → omega-3-arachidonic acid [cytosol]. (No8), encoded by Fabp6.
- 4.6296e-05 prot_P51880 [cytosol] + pmet_MA-R00356 [extracellular] → omega-3-arachidonic acid [cytosol]. (No9), encoded by Fabp7.
- 4.6296e-05 prot_O08716 [cytosol] + pmet_MA-R00356 [extracellular] → omega-3-arachidonic acid [cytosol]. (No10), encoded by Fabp9.
- 4.6296e-05 prot_Q60714 [cytosol] + pmet_MA-R00356 [extracellular] → omega-3-arachidonic acid [cytosol]. (No11), encoded by Slc27a1.
- 4.6296e-05 prot_O88561 [cytosol] + pmet_MA-R00356 [extracellular] → omega-3-arachidonic acid [cytosol]. (No12), encoded by Slc27a3.
- 4.6296e-05 prot_Q91VE0 [cytosol] + pmet_MA-R00356 [extracellular] → omega-3-arachidonic acid [cytosol]. (No13), encoded by Slc27a4.
- 4.6296e-05 prot_E9Q9W4 [cytosol] + pmet_MA-R00356 [extracellular] → omega-3-arachidonic acid [cytosol]. (No14), encoded by Slc27a6.
- palmitate [lysosome] → palmitate [cytosol]. MA-R09788, no gene assigned.
- palmitolate [lysosome] → palmitolate [cytosol]. MA-R09789, no gene assigned.
- pentadecylic acid [lysosome] → pentadecylic acid [cytosol]. MA-R09790, no gene assigned.
- ATP [cytosol] + H2O [cytosol] + pentadecylic acid [cytosol] + 5.2214e-06 prot_P41233 [cytosol] → ADP [cytosol] + H+ [cytosol] + pentadecylic acid [extracellular] + Pi [cytosol]. (No1), encoded by Abca1.
- pentadecylic acid → pmet_MA-R00212 in the extracellular. (arm), encoded by Cd36 or Fabp1 or Fabp12 or Fabp2 or Fabp3 or Fabp4 or Fabp5 or Fabp6 or Fabp7 or Fabp9 or Slc27a1 or Slc27a3 or Slc27a4 or Slc27a6.
- 4.6296e-05 prot_Q08857 [cytosol] + pmet_MA-R00212 [extracellular] → pentadecylic acid [cytosol]. (No1), encoded by Cd36.
- 4.6296e-05 prot_P12710 [cytosol] + pmet_MA-R00212 [extracellular] → pentadecylic acid [cytosol]. (No2), encoded by Fabp1.
- 4.6296e-05 prot_Q9DAK4 [cytosol] + pmet_MA-R00212 [extracellular] → pentadecylic acid [cytosol]. (No3), encoded by Fabp12.
- 4.6296e-05 prot_P55050 [cytosol] + pmet_MA-R00212 [extracellular] → pentadecylic acid [cytosol]. (No4), encoded by Fabp2.
- 4.6296e-05 prot_P11404 [cytosol] + pmet_MA-R00212 [extracellular] → pentadecylic acid [cytosol]. (No5), encoded by Fabp3.
- 4.6296e-05 prot_P04117 [cytosol] + pmet_MA-R00212 [extracellular] → pentadecylic acid [cytosol]. (No6), encoded by Fabp4.
- 4.6296e-05 prot_Q05816 [cytosol] + pmet_MA-R00212 [extracellular] → pentadecylic acid [cytosol]. (No7), encoded by Fabp5.
- 4.6296e-05 prot_P51162 [cytosol] + pmet_MA-R00212 [extracellular] → pentadecylic acid [cytosol]. (No8), encoded by Fabp6.
- 4.6296e-05 prot_P51880 [cytosol] + pmet_MA-R00212 [extracellular] → pentadecylic acid [cytosol]. (No9), encoded by Fabp7.
- 4.6296e-05 prot_O08716 [cytosol] + pmet_MA-R00212 [extracellular] → pentadecylic acid [cytosol]. (No10), encoded by Fabp9.
- 4.6296e-05 prot_Q60714 [cytosol] + pmet_MA-R00212 [extracellular] → pentadecylic acid [cytosol]. (No11), encoded by Slc27a1.
- 4.6296e-05 prot_O88561 [cytosol] + pmet_MA-R00212 [extracellular] → pentadecylic acid [cytosol]. (No12), encoded by Slc27a3.
- 4.6296e-05 prot_Q91VE0 [cytosol] + pmet_MA-R00212 [extracellular] → pentadecylic acid [cytosol]. (No13), encoded by Slc27a4.
- 4.6296e-05 prot_E9Q9W4 [cytosol] + pmet_MA-R00212 [extracellular] → pentadecylic acid [cytosol]. (No14), encoded by Slc27a6.
- physeteric acid [lysosome] → physeteric acid [cytosol]. MA-R09791, no gene assigned.
- ATP [cytosol] + H2O [cytosol] + physeteric acid [cytosol] + 5.2214e-06 prot_P41233 [cytosol] → ADP [cytosol] + H+ [cytosol] + physeteric acid [extracellular] + Pi [cytosol]. (No1), encoded by Abca1.
- physeteric acid → pmet_MA-R00208 in the extracellular. (arm), encoded by Cd36 or Fabp1 or Fabp12 or Fabp2 or Fabp3 or Fabp4 or Fabp5 or Fabp6 or Fabp7 or Fabp9 or Slc27a1 or Slc27a3 or Slc27a4 or Slc27a6.
- 4.6296e-05 prot_Q08857 [cytosol] + pmet_MA-R00208 [extracellular] → physeteric acid [cytosol]. (No1), encoded by Cd36.
- 4.6296e-05 prot_P12710 [cytosol] + pmet_MA-R00208 [extracellular] → physeteric acid [cytosol]. (No2), encoded by Fabp1.
- 4.6296e-05 prot_Q9DAK4 [cytosol] + pmet_MA-R00208 [extracellular] → physeteric acid [cytosol]. (No3), encoded by Fabp12.
- 4.6296e-05 prot_P55050 [cytosol] + pmet_MA-R00208 [extracellular] → physeteric acid [cytosol]. (No4), encoded by Fabp2.
- 4.6296e-05 prot_P11404 [cytosol] + pmet_MA-R00208 [extracellular] → physeteric acid [cytosol]. (No5), encoded by Fabp3.
- 4.6296e-05 prot_P04117 [cytosol] + pmet_MA-R00208 [extracellular] → physeteric acid [cytosol]. (No6), encoded by Fabp4.
- 4.6296e-05 prot_Q05816 [cytosol] + pmet_MA-R00208 [extracellular] → physeteric acid [cytosol]. (No7), encoded by Fabp5.
- 4.6296e-05 prot_P51162 [cytosol] + pmet_MA-R00208 [extracellular] → physeteric acid [cytosol]. (No8), encoded by Fabp6.